One subsystem of Model Exported from COBRA Toolbox (hongzhonglu/yeast_GEM_multi_omics_analysis), a genome-scale metabolic model of Saccharomyces cerevisiae S288C: 72 reactions and 3 genes.

reaction | equation | compartment | EC | gene rule | PMID
laurate transport, cytoplasm-ER membrane | laurate (s_1065) <-> laurate (s_2832) | cytoplasm | - | - | -
myristate transport, cytoplasm-ER membrane | myristate (s_1161) <-> myristate (s_2835) | cytoplasm | - | - | -
palmitate transport, cytoplasm-ER membrane | palmitate (s_1286) <-> palmitate (s_2836) | cytoplasm | - | - | -
palmitoleate transport, cytoplasm-ER membrane | palmitoleate (s_1293) <-> palmitoleate (s_2837) | cytoplasm | - | - | -
stearate transport, cytoplasm-ER membrane | stearate (s_1449) <-> stearate (s_2838) | cytoplasm | - | - | -
oleate transport, cytoplasm-ER membrane | oleate (s_1260) <-> oleate (s_2839) | cytoplasm | - | - | -
malonyl-CoA transport, cytoplasm-ER membrane | malonyl-CoA (s_1101) <-> malonyl-CoA (s_2782) | cytoplasm | - | - | -
lauroyl-CoA transport, cytoplasm-ER membrane | lauroyl-CoA (s_1073) <-> lauroyl-CoA (s_2781) | cytoplasm | - | - | -
myristoyl-CoA transport, cytoplasm-ER membrane | myristoyl-CoA (s_1176) <-> myristoyl-CoA (s_2787) | cytoplasm | - | - | -
palmitoyl-CoA transport, cytoplasm-ER membrane | palmitoyl-CoA (s_1302) <-> palmitoyl-CoA (s_2789) | cytoplasm | - | - | -
palmitoleoyl-CoA transport, cytoplasm-ER membrane | palmitoleoyl-CoA(4-) (s_2877) <-> palmitoleoyl-CoA(4-) (s_2819) | cytoplasm | - | - | -
stearoyl-CoA transport, cytoplasm-ER membrane | stearoyl-CoA (s_1454) <-> stearoyl-CoA (s_2791) | cytoplasm | - | - | -
oleoyl-CoA transport, cytoplasm-ER membrane | oleoyl-CoA (s_1262) <-> oleoyl-CoA (s_2821) | cytoplasm | - | - | -
icosanoyl-CoA transport, cytoplasm-ER membrane | icosanoyl-CoA (s_2878) <-> icosanoyl-CoA (s_2793) | cytoplasm | - | - | -
docosanoyl-CoA transport, cytoplasm-ER membrane | docosanoyl-CoA (s_2880) <-> docosanoyl-CoA (s_2795) | cytoplasm | - | - | -
tetracosanoyl-CoA transport, cytoplasm-ER membrane | tetracosanoyl-CoA (s_1479) <-> tetracosanoyl-CoA (s_2797) | cytoplasm | - | - | -
hexacosanoyl-CoA transport, cytoplasm-ER membrane | hexacosanoyl-CoA (s_0816) <-> hexacosanoyl-CoA (s_2816) | cytoplasm | - | - | -
H+ transport, cytoplasm-ER membrane | H+ (s_0794) <-> H+ (s_2783) | cytoplasm | - | - | -
H2O transport, cytoplasm-ER membrane | H2O (s_0803) <-> H2O (s_2808) | cytoplasm | - | AQY2 or AQY1 | -
CO2 transport, cytoplasm-ER membrane | CO2 (s_0456) <-> CO2 (s_2784) | cytoplasm | - | - | -
coenzyme A transport, cytoplasm-ER membrane | CoA (s_0529) <-> CoA (s_2785) | cytoplasm | - | - | -
NADPH transport, cytoplasm-ER membrane | NADPH (s_1212) <-> NADPH (s_2799) | cytoplasm | - | - | -
NADP(+) transport, cytoplasm-ER membrane | NADP(+) (s_1207) <-> NADP(+) (s_2800) | cytoplasm | - | - | -
O2 transport, cytoplasm-ER membrane | oxygen (s_1275) <-> oxygen (s_2817) | cytoplasm | - | - | -
NADH transport, cytoplasm-ER membrane | NADH (s_1203) <-> NADH (s_2818) | cytoplasm | - | - | -
NAD transport, cytoplasm-ER membrane | NAD (s_1198) <-> NAD (s_2820) | cytoplasm | - | - | -
glycerol 3-phosphate transport, cytoplasm-ER membrane | glycerol 3-phosphate (s_0767) <-> glycerol 3-phosphate (s_2934) | cytoplasm | - | - | -
dihydroxyacetone phosphate transport, cytoplasm-ER membrane | dihydroxyacetone phosphate (s_0629) <-> dihydroxyacetone phosphate (s_2939) | cytoplasm | - | - | -
diphosphate transport, cytoplasm-ER membrane | diphosphate (s_0633) <-> diphosphate (s_2834) | cytoplasm | - | - | -
phosphate transport, cytoplasm-ER membrane | phosphate (s_1322) <-> phosphate (s_2966) | cytoplasm | - | - | -
CTP transport, cytoplasm-ER membrane | CTP (s_0539) <-> CTP (s_3083) | cytoplasm | - | - | -
CDP transport, cytoplasm-ER membrane | CDP (s_0467) <-> CDP (s_3215) | cytoplasm | - | - | -
CMP transport, cytoplasm-ER membrane | CMP (s_0526) <-> CMP (s_3108) | cytoplasm | - | - | -
CDP-ethanolamine transport, cytoplasm-ER membrane | CDP-ethanolamine (s_0474) <-> CDP-ethanolamine (s_3216) | cytoplasm | - | - | -
CDP-choline transport, cytoplasm-ER membrane | CDP-choline (s_0469) <-> CDP-choline (s_3217) | cytoplasm | - | - | -
ATP transport, cytoplasm-ER membrane | ATP (s_0434) <-> ATP (s_2831) | cytoplasm | - | - | -
AMP transport, cytoplasm-ER membrane | AMP (s_0423) <-> AMP (s_2833) | cytoplasm | - | - | -
L-serine transport, cytoplasm-ER membrane | L-serine (s_1039) <-> L-serine (s_3107) | cytoplasm | - | GAP1 | -
myo-inositol transport, cytoplasm-ER membrane | myo-inositol (s_1153) <-> myo-inositol (s_3117) | cytoplasm | - | - | -
S-adenosyl-L-methionine transport, cytoplasm-ER membrane | S-adenosyl-L-methionine (s_1416) <-> S-adenosyl-L-methionine (s_3182) | cytoplasm | - | - | -
S-adenosyl-L-homocysteine transport, cytoplasm-ER membrane | S-adenosyl-L-homocysteine (s_1413) <-> S-adenosyl-L-homocysteine (s_3183) | cytoplasm | - | - | -
episterol transport, cytoplasm-ER membrane | episterol (s_0657) <-> episterol (s_3432) | cytoplasm | - | - | -
fecosterol transport, cytoplasm-ER membrane | fecosterol (s_0700) <-> fecosterol (s_3435) | cytoplasm | - | - | -
lanosterol transport, cytoplasm-ER membrane | lanosterol (s_1059) <-> lanosterol (s_3438) | cytoplasm | - | - | -
ergosterol transport, cytoplasm-ER membrane | ergosterol (s_0666) <-> ergosterol (s_3441) | cytoplasm | - | - | -
zymosterol transport, cytoplasm-ER membrane | zymosterol (s_1569) <-> zymosterol (s_3444) | cytoplasm | - | - | -
diglyceride (1-16:0, 2-16:1) transport, cytoplasm-ER membrane | diglyceride (1-16:0, 2-16:1) (s_3497) <-> diglyceride (1-16:0, 2-16:1) (s_2967) | cytoplasm | - | - | -
diglyceride (1-16:1, 2-16:1) transport, cytoplasm-ER membrane | diglyceride (1-16:1, 2-16:1) (s_3500) <-> diglyceride (1-16:1, 2-16:1) (s_2969) | cytoplasm | - | - | -
diglyceride (1-18:0, 2-16:1) transport, cytoplasm-ER membrane | diglyceride (1-18:0, 2-16:1) (s_3502) <-> diglyceride (1-18:0, 2-16:1) (s_2971) | cytoplasm | - | - | -
diglyceride (1-18:1, 2-16:1) transport, cytoplasm-ER membrane | diglyceride (1-18:1, 2-16:1) (s_3504) <-> diglyceride (1-18:1, 2-16:1) (s_2973) | cytoplasm | - | - | -
diglyceride (1-16:0, 2-18:1) transport, cytoplasm-ER membrane | diglyceride (1-16:0, 2-18:1) (s_3506) <-> diglyceride (1-16:0, 2-18:1) (s_2968) | cytoplasm | - | - | -
diglyceride (1-16:1, 2-18:1) transport, cytoplasm-ER membrane | diglyceride (1-16:1, 2-18:1) (s_3508) <-> diglyceride (1-16:1, 2-18:1) (s_2970) | cytoplasm | - | - | -
diglyceride (1-18:0, 2-18:1) transport, cytoplasm-ER membrane | diglyceride (1-18:0, 2-18:1) (s_3510) <-> diglyceride (1-18:0, 2-18:1) (s_2972) | cytoplasm | - | - | -
diglyceride (1-18:1, 2-18:1) transport, cytoplasm-ER membrane | diglyceride (1-18:1, 2-18:1) (s_3512) <-> diglyceride (1-18:1, 2-18:1) (s_2974) | cytoplasm | - | - | -
1-phosphatidyl-1D-myo-inositol (1-16:0, 2-16:1) transport, cytoplasm-ER membrane | 1-phosphatidyl-1D-myo-inositol (1-16:0, 2-16:1) (s_3545) <-> 1-phosphatidyl-1D-myo-inositol (1-16:0, 2-16:1) (s_3118) | cytoplasm | - | - | -
1-phosphatidyl-1D-myo-inositol (1-16:1, 2-16:1) transport, cytoplasm-ER membrane | 1-phosphatidyl-1D-myo-inositol (1-16:1, 2-16:1) (s_3547) <-> 1-phosphatidyl-1D-myo-inositol (1-16:1, 2-16:1) (s_3119) | cytoplasm | - | - | -
1-phosphatidyl-1D-myo-inositol (1-18:0, 2-16:1) transport, cytoplasm-ER membrane | 1-phosphatidyl-1D-myo-inositol (1-18:0, 2-16:1) (s_3549) <-> 1-phosphatidyl-1D-myo-inositol (1-18:0, 2-16:1) (s_3120) | cytoplasm | - | - | -
1-phosphatidyl-1D-myo-inositol (1-18:1, 2-16:1) transport, cytoplasm-ER membrane | 1-phosphatidyl-1D-myo-inositol (1-18:1, 2-16:1) (s_3551) <-> 1-phosphatidyl-1D-myo-inositol (1-18:1, 2-16:1) (s_3121) | cytoplasm | - | - | -
1-phosphatidyl-1D-myo-inositol (1-16:0, 2-18:1) transport, cytoplasm-ER membrane | 1-phosphatidyl-1D-myo-inositol (1-16:0, 2-18:1) (s_3553) <-> 1-phosphatidyl-1D-myo-inositol (1-16:0, 2-18:1) (s_3122) | cytoplasm | - | - | -
1-phosphatidyl-1D-myo-inositol (1-16:1, 2-18:1) transport, cytoplasm-ER membrane | 1-phosphatidyl-1D-myo-inositol (1-16:1, 2-18:1) (s_3555) <-> 1-phosphatidyl-1D-myo-inositol (1-16:1, 2-18:1) (s_3123) | cytoplasm | - | - | -
1-phosphatidyl-1D-myo-inositol (1-18:0, 2-18:1) transport, cytoplasm-ER membrane | 1-phosphatidyl-1D-myo-inositol (1-18:0, 2-18:1) (s_3557) <-> 1-phosphatidyl-1D-myo-inositol (1-18:0, 2-18:1) (s_3124) | cytoplasm | - | - | -
1-phosphatidyl-1D-myo-inositol (1-18:1, 2-18:1) transport, cytoplasm-ER membrane | 1-phosphatidyl-1D-myo-inositol (1-18:1, 2-18:1) (s_3559) <-> 1-phosphatidyl-1D-myo-inositol (1-18:1, 2-18:1) (s_3125) | cytoplasm | - | - | -
sn-glycero-3-phosphocholine transport, ER membrane-cytoplasm | sn-glycero-3-phosphocholine (s_3447) <-> sn-glycero-3-phosphocholine (s_1433) | cytoplasm | - | - | -
ergosterol ester transport, ER membrane-cytoplasm | ergosterol ester backbone (s_3709) <-> ergosterol ester backbone (s_0672) | cytoplasm | - | - | -
phosphatidyl-L-serine transport, ER membrane-cytoplasm | phosphatidyl-L-serine backbone (s_3710) <-> phosphatidyl-L-serine backbone (s_1337) | cytoplasm | - | - | -
phosphatidylcholine transport, ER membrane-cytoplasm | phosphatidylcholine backbone (s_3711) <-> phosphatidylcholine backbone (s_1346) | cytoplasm | - | - | -
phosphatidylethanolamine transport, ER membrane-cytoplasm | phosphatidylethanolamine backbone (s_3712) <-> phosphatidylethanolamine backbone (s_1351) | cytoplasm | - | - | -
triglyceride transport, ER membrane-cytoplasm | triglyceride backbone (s_3713) <-> triglyceride backbone (s_1524) | cytoplasm | - | - | -
phosphatidate transport | phosphatidate backbone (s_3730) -> phosphatidate backbone (s_3731) | cytoplasm | - | - | -
diglyceride transport | diglyceride backbone (s_3732) -> diglyceride backbone (s_3733) | cytoplasm | - | - | -
sn-2-acyl-1-lysophosphatidylinositol transport | sn-2-acyl-1-lysophosphatidylinositol backbone (s_3734) -> sn-2-acyl-1-lysophosphatidylinositol backbone (s_3735) | cytoplasm | - | - | -
ATP transport | ATP (s_0434) + ADP (s_3987) <-> ADP (s_0394) + ATP (s_2831) | cytoplasm | - | - | -

Subsystem: Transport [c, erm]